L-ascorbate degradation II (bacterial, aerobic) in an organism or community that the file does not name
Subsystem of output_orthofinder_from_LF82 (PaulineGHG/aucomana), a genome-scale metabolic model of an organism or community that the file does not name. It holds 4 reactions and 5 genes.

1. 2,3-diketo-L-gulonate reductase
   H+ + 2,3-didehydro-L-gulonate + NADH → 3-dehydro-L-gulonate + NAD+  (cytosol)
   Genes: SF3619

2. 3-keto-L-gulonate-6-phosphate decarboxylase ulad
   H+ + 3-dehydro-L-gulonate 6-phosphate → L-xylulose 5-phosphate + CO2  (cytosol)
   Genes: SF4351

3. L-ribulose-5-phosphate 3-epimerase ulae
   L-xylulose 5-phosphate → L-ribulose 5-phosphate  (cytosol)
   Genes: SF4352

4. L-ribulose-5-phosphate 4-epimerase ulaF
   L-ribulose 5-phosphate ⇌ D-xylulose 5-phosphate  (cytosol)
   Genes: (SF4353) or (SF0056)